AGORA2 Enterobacter nov ERR2221289: Biotin metabolism
Organism: Enterobacter nov ERR2221289
7 reactions and 13 genes.

- L-alanine + H+ + Pimeloyl-CoA <-> 8-Amino-7-oxononanoate + CO2 + CoA in the cytosol. 8-amino-7-oxononanoate synthase (EC 2.3.1.47), encoded by ERR2221289.contigs.RAST.CDS.2940.
- 8-Amino-7-oxononanoate + S-Adenosyl-L-methionine <-> S-Adenosyl-4-methylthio-2-oxobutanoate + 7,8-Diaminononanoate in the cytosol. adenosylmethionine-8-amino-7-oxononanoate transaminase (EC 2.6.1.62), encoded by ERR2221289.contigs.RAST.CDS.1655 or ERR2221289.contigs.RAST.CDS.2938.
- ATP + CO2 + 7,8-Diaminononanoate -> ADP + Dethiobiotin + 3 H+ + phosphate in the cytosol. dethiobiotin synthase (EC 6.3.3.3), encoded by ERR2221289.contigs.RAST.CDS.2942 or ERR2221289.contigs.RAST.CDS.4680.
- S-Adenosyl-L-methionine + Dethiobiotin + Sulfur -> Biotin + 5-Deoxyadenosine + H+ + L-methionine in the cytosol. Biotin synthase (EC 2.8.1.6), encoded by ERR2221289.contigs.RAST.CDS.2939.
- d-biotin d-sulfoxide + H+ + NADH -> Biotin + H2O + NAD+ in the cytosol. Biotin sulfoxide reductase (EC 1.-.-.-), encoded by ERR2221289.contigs.RAST.CDS.86 or ERR2221289.contigs.RAST.CDS.2775.
- d-biotin d-sulfoxide + H+ + NADPH -> Biotin + H2O + NADP+ in the cytosol. Biotin sulfoxide reductase (EC 1.-.-.-), encoded by ERR2221289.contigs.RAST.CDS.86 or ERR2221289.contigs.RAST.CDS.2775.
- Holocarboxylase (biotin covalent bound to Lys residue of apoC) + ATP + Bicarbonate -> ADP + Carboxybiotin-carboxyl-carrier protein + H+ + phosphate in the cytosol. biotin-carboxyl-carrier-protein:carbon-dioxide ligase (ADP-forming), encoded by (ERR2221289.contigs.RAST.CDS.3590 or ERR2221289.contigs.RAST.CDS.2236) and unknown gene and (ERR2221289.contigs.RAST.CDS.3591 or ERR2221289.contigs.RAST.CDS.2235) and ERR2221289.contigs.RAST.CDS.3392.

Genes: ERR2221289.contigs.RAST.CDS.1655, ERR2221289.contigs.RAST.CDS.2938, ERR2221289.contigs.RAST.CDS.2940, ERR2221289.contigs.RAST.CDS.86, ERR2221289.contigs.RAST.CDS.2775, ERR2221289.contigs.RAST.CDS.3590, ERR2221289.contigs.RAST.CDS.2236, ERR2221289.contigs.RAST.CDS.3591, ERR2221289.contigs.RAST.CDS.2235, ERR2221289.contigs.RAST.CDS.3392, ERR2221289.contigs.RAST.CDS.2939, ERR2221289.contigs.RAST.CDS.2942, ERR2221289.contigs.RAST.CDS.4680